Terpenoid backbone biosynthesis - Wolbachia endosymbiont of Drosophila simulans wNo
KEGG pathway wed00900
Organism: Wolbachia endosymbiont of Drosophila simulans wNo (Prokaryotes > Bacteria > Alphaproteobacteria > Wolbachia)
Derived from the reference map by orthology, which does not show that the pathway is active here.
Class: Metabolism > Metabolism of terpenoids and polyketides

C5 isoprenoid biosynthesis, non-mevalonate pathway (module M00096, partly present)
1) D-Glyceraldehyde 3-phosphate + Pyruvate <=> 1-Deoxy-D-xylulose 5-phosphate. Reaction R05636. No gene is listed for this step.
2) 1-Deoxy-D-xylulose 5-phosphate => 2-C-Methyl-D-erythritol 4-phosphate. 2-C-Methyl-D-erythritol 4-phosphate + NADP+ <=> 1-Deoxy-D-xylulose 5-phosphate + NADPH + H+ (R05688, EC 1.1.1.267). Catalysed by 1-deoxy-D-xylulose-5-phosphate reductoisomerase: dxr (wNo_00180).
3) 2-C-Methyl-D-erythritol 4-phosphate => 4-(Cytidine 5'-diphospho)-2-C-methyl-D-erythritol. 2-C-Methyl-D-erythritol 4-phosphate + CTP <=> 4-(Cytidine 5'-diphospho)-2-C-methyl-D-erythritol + Diphosphate (R05633, EC 2.7.7.60). Catalysed by 2-C-methyl-D-erythritol 4-phosphate cytidylyltransferase / 2-C-methyl-D-erythritol 2,4-cyclodiphosphate synthase: wNo_05580.
4) 4-(Cytidine 5'-diphospho)-2-C-methyl-D-erythritol => 2-Phospho-4-(cytidine 5'-diphospho)-2-C-methyl-D-erythritol. 4-(Cytidine 5'-diphospho)-2-C-methyl-D-erythritol + ATP <=> 2-Phospho-4-(cytidine 5'-diphospho)-2-C-methyl-D-erythritol + ADP (R05634, EC 2.7.1.148). Catalysed by 4-diphosphocytidyl-2-C-methyl-D-erythritol kinase: ispE (wNo_09820).
5) 2-Phospho-4-(cytidine 5'-diphospho)-2-C-methyl-D-erythritol => 2-C-Methyl-D-erythritol 2,4-cyclodiphosphate. 2-Phospho-4-(cytidine 5'-diphospho)-2-C-methyl-D-erythritol <=> 2-C-Methyl-D-erythritol 2,4-cyclodiphosphate + CMP (R05637, EC 4.6.1.12). Catalysed by 2-C-methyl-D-erythritol 4-phosphate cytidylyltransferase / 2-C-methyl-D-erythritol 2,4-cyclodiphosphate synthase: wNo_05580.
6) 2-C-Methyl-D-erythritol 2,4-cyclodiphosphate => 1-Hydroxy-2-methyl-2-butenyl 4-diphosphate. 2-C-Methyl-D-erythritol 2,4-cyclodiphosphate + 2 Reduced ferredoxin <=> 1-Hydroxy-2-methyl-2-butenyl 4-diphosphate + H2O + 2 Oxidized ferredoxin (R08689, EC 1.17.7.1). Catalysed by (E)-4-hydroxy-3-methylbut-2-enyl-diphosphate synthase: ispG (wNo_09640). Alternatively: 1-Hydroxy-2-methyl-2-butenyl 4-diphosphate + H2O + Oxidized flavodoxin <=> 2-C-Methyl-D-erythritol 2,4-cyclodiphosphate + Reduced flavodoxin (R10859, EC 1.17.7.3). Catalysed by (E)-4-hydroxy-3-methylbut-2-enyl-diphosphate synthase: ispG.
7) 1-Hydroxy-2-methyl-2-butenyl 4-diphosphate => Isopentenyl diphosphate. 1-Hydroxy-2-methyl-2-butenyl 4-diphosphate + 2 Reduced ferredoxin + 2 H+ <=> Isopentenyl diphosphate + 2 Oxidized ferredoxin + H2O (R05884, EC 1.17.7.4). Catalysed by 4-hydroxy-3-methylbut-2-en-1-yl diphosphate reductase: ispH (wNo_04690).
8) Isopentenyl diphosphate <=> Dimethylallyl diphosphate. Reaction R01123. No gene is listed for this step.

C10-C20 isoprenoid biosynthesis, bacteria (module M00364, partly present)
1) Dimethylallyl diphosphate + Isopentenyl diphosphate => Geranyl diphosphate. Dimethylallyl diphosphate + Isopentenyl diphosphate <=> Diphosphate + Geranyl diphosphate (R01658, EC 2.5.1.1). Catalysed by farnesyl diphosphate synthase: ispA (wNo_04180).
2) Geranyl diphosphate + Isopentenyl diphosphate => trans,trans-Farnesyl diphosphate. Geranyl diphosphate + Isopentenyl diphosphate <=> Diphosphate + trans,trans-Farnesyl diphosphate (R02003, EC 2.5.1.10). Catalysed by farnesyl diphosphate synthase: ispA.
3) trans,trans-Farnesyl diphosphate + Isopentenyl diphosphate => Geranylgeranyl diphosphate. Reaction R02061. No gene is listed for this step.

Further reactions
* trans-Anhydromevalonate 5-phosphate => Isopentenyl phosphate. trans-Anhydromevalonate 5-phosphate <=> Isopentenyl phosphate + CO2 (R12895, EC 4.1.1.126). Catalysed by flavin prenyltransferase: ubiX (wNo_04050).
* 1-Hydroxy-2-methyl-2-butenyl 4-diphosphate => Dimethylallyl diphosphate. Dimethylallyl diphosphate + 2 Oxidized ferredoxin + H2O <=> 1-Hydroxy-2-methyl-2-butenyl 4-diphosphate + 2 Reduced ferredoxin + 2 H+ (R08210, EC 1.17.7.4). Catalysed by 4-hydroxy-3-methylbut-2-en-1-yl diphosphate reductase: ispH.
* trans,trans-Farnesyl diphosphate => di-trans,poly-cis-Undecaprenyl diphosphate. trans,trans-Farnesyl diphosphate + 8 Isopentenyl diphosphate <=> di-trans,poly-cis-Undecaprenyl diphosphate + 8 Diphosphate (R06447, EC 2.5.1.31). Catalysed by undecaprenyl diphosphate synthase: uppS (wNo_00950).
* trans,trans-Farnesyl diphosphate => all-trans-Octaprenyl diphosphate. trans,trans-Farnesyl diphosphate + 5 Isopentenyl diphosphate <=> all-trans-Octaprenyl diphosphate + 5 Diphosphate (R09248, EC 2.5.1.90). Catalysed by octaprenyl-diphosphate synthase: ispB (wNo_01890).
